# Pinene, camphor and geraniol degradation - Maribacter sp. MJ134
KEGG pathway mare00907
Organism: Maribacter sp. MJ134 (Prokaryotes > Bacteria > Bacteroidota > Maribacter)
The steps and any description are KEGG's general ones. This genome's genes are matched to them by orthology.
Only part of this genome's gene assignments is listed here.
Class: Metabolism > Metabolism of terpenoids and polyketides

## Reactions
  3-Hydroxy-3-(4-methylpent-3-en-1-yl)glutaryl-CoA => 7-Methyl-3-oxo-6-octenoyl-CoA. 3-Hydroxy-3-(4-methylpent-3-en-1-yl)glutaryl-CoA <=> 7-Methyl-3-oxo-6-octenoyl-CoA + Acetate (R08090, EC 4.1.3.4). Catalysed by hydroxymethylglutaryl-CoA lyase: EJ994_08105.
  7-Methyl-3-oxo-6-octenoyl-CoA => 5-Methylhex-4-enoyl-CoA. 7-Methyl-3-oxo-6-octenoyl-CoA + CoA <=> 5-Methylhex-4-enoyl-CoA + Acetyl-CoA (R08091, EC 2.3.1.16). Catalysed by acetyl-CoA acyltransferase: EJ994_03205.
  5-Methyl-3-oxo-4-hexenoyl-CoA => 3-Methylcrotonyl-CoA. 5-Methyl-3-oxo-4-hexenoyl-CoA + CoA <=> 3-Methylcrotonyl-CoA + Acetyl-CoA (R08095, EC 2.3.1.16). Catalysed by acetyl-CoA acyltransferase: EJ994_03205.
